modelManoli (SBGlab/Plastic_degradation_FLYCOP_II): Alternate Carbon and Nitrogen source, Hydroxy proline metabolism
Organism: Pseudomonas putida KT2440
3 reactions and 3 genes.
The model file names no subsystems; reactions are grouped by the subsystem or pathway that their identifiers have in BiGG, VMH, KEGG or MetaCyc, so a group may be only a fragment of its pathway.

- trans 4 Hydroxy L proline <=> cis 4 Hydroxy D proline in the cytosol. 4 hydroxyproline epimerase, encoded by PP_1258.
- cis 4 Hydroxy D proline + 2 Ferricytochrome_c => H + 1 pyrroline 4 hydroxy 2 carboxylate + 2 Ferrocytochrome_c in the cytosol. cis 4 hydroxy D proline oxidase, encoded by PP_1255.
- H2O + H + 1 pyrroline 4 hydroxy 2 carboxylate => 2 5 Dioxopentanoate + Ammonium in the cytosol. 1 Pyrroline 4 hydroxy 2 carboxylate aminohydrolase decyclizing, encoded by PP_1257.